AGORA2 Lactobacillus plantarum IPLA88: Phenylalanine metabolism
Organism: Lactobacillus plantarum IPLA88
11 reactions and 24 genes.
Reactions are grouped by the subsystem they have in other AGORA2 strains.

1. 3-deoxy-D-arabino-heptulosonate 7-phosphate synthetase (DDPA), EC 4.1.2.15
   D-Erythrose 4-phosphate + H2O + Phosphoenolpyruvate -> 2-Dehydro-3-deoxy-D-arabino-heptonate 7-phosphate + phosphate  (cytoplasm)
   Genes: unknown genes and L103_RS09600

2. 3-dehydroquinate synthase (DHQS), EC 4.2.3.4
   2-Dehydro-3-deoxy-D-arabino-heptonate 7-phosphate -> 3-Dehydroquinate + phosphate  (cytoplasm)
   Genes: aroB or L103_RS09605

3. 3-dehydroquinate dehydratase, irreversible (DHQTi), EC 4.2.1.10
   3-Dehydroquinate -> 3-Dehydroshikimate + H2O  (cytoplasm)
   Genes: L103_RS01120 or L103_RS13405

4. shikimate dehydrogenase (SHK3Dr), EC 1.1.1.25
   3-Dehydroshikimate + H+ + NADPH <-> NADP+ + Shikimate  (cytoplasm)
   Genes: L103_RS09595 or L103_RS01140 or L103_RS01145 or L103_RS01125 or WP_003643077.1 or WP_016511059.1 or WP_016511590.1 or WP_015379545.1

5. shikimate kinase (SHKK), EC 2.7.1.71
   ATP + Shikimate -> ADP + H+ + Shikimate 5-phosphate  (cytoplasm)
   Genes: 1328309.5.985_1.peg

6. 3-phosphoshikimate 1-carboxyvinyltransferase (PSCVT), EC 2.5.1.19
   Phosphoenolpyruvate + Shikimate 5-phosphate <-> 5-O-(1-Carboxyvinyl)-3-phosphoshikimate + phosphate  (cytoplasm)
   Genes: 1328309.5.987_6.peg

7. chorismate synthase (CHORS), EC 4.2.3.5
   5-O-(1-Carboxyvinyl)-3-phosphoshikimate -> chorismate + phosphate  (cytoplasm)
   Genes: 1328309.5.989_9.peg

8. chorismate mutase (CHORM), EC 5.4.99.5
   chorismate -> Prephenate  (cytoplasm)
   Genes: 1328309.5.990_10.peg

9. L-arogenate:2-oxoglutarate aminotransferase (LARGNAT), EC 2.6.1.57
   L-Arogenate + Oxaloacetate <-> L-aspartate + Prephenate  (cytoplasm)
   Genes: 1328309.5.1513_21.peg or 1328309.5.1515_21.peg or 1328309.5.1737_21.peg or 1328309.5.1862_21.peg or 1328309.5.2435_21.peg or 1328309.5.3140_20_17.peg or 1328309.5.3140_20_17.peg

10. 3,4-Dihydroxy-L-phenylalanine:2-oxoglutarate aminotransferase (DHPHEOGAT)
   2 L-dopa + 2 2-Oxoglutarate <-> 2 3-(4-hydroxyphenyl)pyruvate + 2 L-glutamate + O2  (cytoplasm)
   Genes: WP_016511212.1

11. Phenylalanine Transaminase (PHETA1), EC 2.6.1.1, 2.6.1.42, 2.6.1.5, 2.6.1.57, 2.6.1.58, 2.6.1.9
   2-Oxoglutarate + L-phenylalanine <-> L-glutamate + keto-phenylpyruvate  (cytoplasm)
   Genes: 1328309.5.1513_21.peg or 1328309.5.1515_21.peg or 1328309.5.1737_21.peg or 1328309.5.1862_21.peg or 1328309.5.2435_21.peg or 1328309.5.3140_20_17.peg or 1328309.5.3140_20_17.peg